A KEGG organism pathway
Organism: Komagataeibacter xylinus (Prokaryotes > Bacteria > Alphaproteobacteria > Komagataeibacter) (part 2 of 2)
The steps and any description are KEGG's general ones. This genome's genes are matched to them by orthology.

Reaction sequence 13:
8. Coproporphyrinogen III => Protoporphyrinogen IX. Coproporphyrinogen III + Oxygen <=> Protoporphyrinogen IX + 2 CO2 + 2 H2O (R03220, EC 1.3.3.3). Catalysed by coproporphyrinogen III oxidase: H845_590. Alternatively: Coproporphyrinogen III + 2 S-Adenosyl-L-methionine <=> Protoporphyrinogen IX + 2 CO2 + 2 L-Methionine + 2 5'-Deoxyadenosine (R06895, EC 1.3.98.3). Catalysed by oxygen-independent coproporphyrinogen III oxidase: H845_3159.
9. Protoporphyrinogen IX => Protoporphyrin. Protoporphyrinogen IX + 3 Acceptor <=> Protoporphyrin + 3 Reduced acceptor (R12605, EC 1.3.99.-). Catalysed by protoporphyrinogen IX oxidase: H845_3170.
10. Protoporphyrin => Heme. Protoporphyrin + Fe2+ <=> Heme + 2 H+ (R00310, EC 4.98.1.1). Catalysed by protoporphyrin/coproporphyrin ferrochelatase: H845_3068.

Reaction sequence 14 (genes listed for only part of it):
1. GTP => 2,5-Diamino-6-(5-phospho-D-ribosylamino)pyrimidin-4(3H)-one. GTP + 4 H2O <=> Formate + 2,5-Diamino-6-(5-phospho-D-ribosylamino)pyrimidin-4(3H)-one + 2 Orthophosphate (R00425, EC 3.5.4.25). Catalysed by 3,4-dihydroxy 2-butanone 4-phosphate synthase / GTP cyclohydrolase II: H845_3210.
2. 2,5-Diamino-6-(5-phospho-D-ribosylamino)pyrimidin-4(3H)-one => 5-Amino-6-(5'-phosphoribosylamino)uracil. 2,5-Diamino-6-(5-phospho-D-ribosylamino)pyrimidin-4(3H)-one + H2O <=> 5-Amino-6-(5'-phosphoribosylamino)uracil + Ammonia (R03459, EC 3.5.4.26). Catalysed by diaminohydroxyphosphoribosylaminopyrimidine deaminase / 5-amino-6-(5-phosphoribosylamino)uracil reductase: H845_3212.
3. 5-Amino-6-(5'-phosphoribosylamino)uracil => 5-Amino-6-(5'-phospho-D-ribitylamino)uracil. 5-Amino-6-(5'-phospho-D-ribitylamino)uracil + NADP+ <=> 5-Amino-6-(5'-phosphoribosylamino)uracil + NADPH + H+ (R03458, EC 1.1.1.193). Catalysed by diaminohydroxyphosphoribosylaminopyrimidine deaminase / 5-amino-6-(5-phosphoribosylamino)uracil reductase: H845_3212.
4. 5-Amino-6-(5'-phospho-D-ribitylamino)uracil => 5-Amino-6-(1-D-ribitylamino)uracil. Reaction R07280. No gene is listed for this step.
5. New starting compound: D-Ribulose 5-phosphate => L-3,4-Dihydroxybutan-2-one 4-phosphate. D-Ribulose 5-phosphate <=> L-3,4-Dihydroxybutan-2-one 4-phosphate + Formate (R07281, EC 4.1.99.12). Catalysed by 3,4-dihydroxy 2-butanone 4-phosphate synthase / GTP cyclohydrolase II: H845_3210.
6. 5-Amino-6-(1-D-ribitylamino)uracil + L-3,4-Dihydroxybutan-2-one 4-phosphate => 6,7-Dimethyl-8-(D-ribityl)lumazine. 5-Amino-6-(1-D-ribitylamino)uracil + L-3,4-Dihydroxybutan-2-one 4-phosphate <=> 6,7-Dimethyl-8-(D-ribityl)lumazine + 2 H2O + Orthophosphate (R04457, EC 2.5.1.78). Catalysed by 6,7-dimethyl-8-ribityllumazine synthase: H845_3209.
7. 6,7-Dimethyl-8-(D-ribityl)lumazine => Riboflavin. 2 6,7-Dimethyl-8-(D-ribityl)lumazine <=> Riboflavin + 5-Amino-6-(1-D-ribitylamino)uracil (R00066, EC 2.5.1.9). Catalysed by riboflavin synthase: H845_3211.
8. Riboflavin => FMN. ATP + Riboflavin <=> ADP + FMN (R00549, EC 2.7.1.26). Catalysed by riboflavin kinase / FMN adenylyltransferase: H845_2503.
9. FMN => FAD. ATP + FMN <=> Diphosphate + FAD (R00161, EC 2.7.7.2). Catalysed by riboflavin kinase / FMN adenylyltransferase: H845_2503.

Reaction sequence 15:
1. L-Glutamine => Carbamoyl phosphate. 2 ATP + L-Glutamine + HCO3- + H2O <=> 2 ADP + Orthophosphate + L-Glutamate + Carbamoyl phosphate (R00575, EC 6.3.5.5). Catalysed by carbamoyl-phosphate synthase large subunit: H845_2174; carbamoyl-phosphate synthase small subunit: H845_2173.
2. Carbamoyl phosphate => N-Carbamoyl-L-aspartate. Carbamoyl phosphate + L-Aspartate <=> Orthophosphate + N-Carbamoyl-L-aspartate (R01397, EC 2.1.3.2). Catalysed by aspartate carbamoyltransferase catalytic subunit: H845_2485.
3. N-Carbamoyl-L-aspartate => (S)-Dihydroorotate. (S)-Dihydroorotate + H2O <=> N-Carbamoyl-L-aspartate (R01993, EC 3.5.2.3). Catalysed by dihydroorotase: H845_2486, H845_2538.
4. (S)-Dihydroorotate => Orotate. (S)-Dihydroorotate + Quinone <=> Orotate + Hydroquinone (R01868, EC 1.3.5.2). Catalysed by dihydroorotate dehydrogenase: H845_2295.
5. Orotate + 5-Phospho-alpha-D-ribose 1-diphosphate => Orotidine 5'-phosphate. Orotidine 5'-phosphate + Diphosphate <=> Orotate + 5-Phospho-alpha-D-ribose 1-diphosphate (R01870, EC 2.4.2.10). Catalysed by orotate phosphoribosyltransferase: H845_1806.
6. Orotidine 5'-phosphate => UMP. Orotidine 5'-phosphate <=> UMP + CO2 (R00965, EC 4.1.1.23). Catalysed by orotidine-5'-phosphate decarboxylase: H845_3074.

Reaction sequence 16 (genes listed for only part of it):
1. Chorismate <=> 4-Hydroxybenzoate. Reaction R01302. No gene is listed for this step.
2. 4-Hydroxybenzoate + all-trans-Polyprenyl diphosphate => 4-Hydroxy-3-polyprenylbenzoate. all-trans-Polyprenyl diphosphate + 4-Hydroxybenzoate <=> 4-Hydroxy-3-polyprenylbenzoate + Diphosphate (R05000, EC 2.5.1.39). Catalysed by 4-hydroxybenzoate polyprenyltransferase: H845_1750.
3. 4-Hydroxy-3-polyprenylbenzoate => 2-Polyprenylphenol. 2-Polyprenylphenol + CO2 <=> 4-Hydroxy-3-polyprenylbenzoate (R04985, EC 4.1.1.98). Catalysed by flavin prenyltransferase: H845_70.
4. 2-Polyprenylphenol => 2-Polyprenyl-6-hydroxyphenol. Reaction R08768. No gene is listed for this step.
5. 2-Polyprenyl-6-hydroxyphenol => 2-Polyprenyl-6-methoxyphenol. 2-Polyprenyl-6-hydroxyphenol + S-Adenosyl-L-methionine <=> 2-Polyprenyl-6-methoxyphenol + S-Adenosyl-L-homocysteine (R08769, EC 2.1.1.222). Catalysed by 2-polyprenyl-6-hydroxyphenyl methylase / 3-demethylubiquinone-9 3-methyltransferase: H845_1687.
6. 2-Polyprenyl-6-methoxyphenol => 2-Methoxy-6-all-trans-polyprenyl-1,4-benzoquinol. 2-Polyprenyl-6-methoxyphenol + Oxygen <=> 2-Methoxy-6-all-trans-polyprenyl-1,4-benzoquinol + H2O (R12658, EC 1.14.13.-). Catalysed by 2-octaprenyl-6-methoxyphenol hydroxylase: H845_358.
7. 2-Methoxy-6-all-trans-polyprenyl-1,4-benzoquinol => 5-Methoxy-2-methyl-3-(all-trans-polyprenyl)benzene-1,4-diol. S-Adenosyl-L-methionine + 2-Methoxy-6-all-trans-polyprenyl-1,4-benzoquinol <=> S-Adenosyl-L-homocysteine + 5-Methoxy-2-methyl-3-(all-trans-polyprenyl)benzene-1,4-diol (R09737, EC 2.1.1.201). Catalysed by demethylmenaquinone methyltransferase / 2-methoxy-6-polyprenyl-1,4-benzoquinol methylase: H845_863.
8. 5-Methoxy-2-methyl-3-(all-trans-polyprenyl)benzene-1,4-diol => 3-Demethylubiquinol. Reaction R12067. No gene is listed for this step.
9. 3-Demethylubiquinol => Ubiquinol. S-Adenosyl-L-methionine + 3-Demethylubiquinol <=> S-Adenosyl-L-homocysteine + Ubiquinol (R12657, EC 2.1.1.64). Catalysed by 2-polyprenyl-6-hydroxyphenyl methylase / 3-demethylubiquinone-9 3-methyltransferase: H845_1687.

Reaction sequence 17 (genes listed for only part of it):
1. Sulfur-carrier protein => Adenylyl-[sulfur-carrier protein]. Reaction R07459. No gene is listed for this step.
2. Adenylyl-[sulfur-carrier protein] => Thiocarboxy-[sulfur-carrier protein]. Reaction R07461. No gene is listed for this step.
3. New starting compound: Glycine => Iminoglycine. Glycine + Oxygen <=> Iminoglycine + Hydrogen peroxide (R07463, EC 1.4.3.19). Catalysed by glycine oxidase: H845_873.
4. 1-Deoxy-D-xylulose 5-phosphate + Iminoglycine + Thiocarboxy-[sulfur-carrier protein] => 2-[(2R,5Z)-2-Carboxy-4-methylthiazol-5(2H)-ylidene]ethyl phosphate. 1-Deoxy-D-xylulose 5-phosphate + Iminoglycine + Thiocarboxy-[sulfur-carrier protein] <=> 2-[(2R,5Z)-2-Carboxy-4-methylthiazol-5(2H)-ylidene]ethyl phosphate + Sulfur-carrier protein + 2 H2O (R10247, EC 2.8.1.10). Catalysed by thiazole synthase: H845_875.
5. 2-[(2R,5Z)-2-Carboxy-4-methylthiazol-5(2H)-ylidene]ethyl phosphate => 2-(2-Carboxy-4-methylthiazol-5-yl)ethyl phosphate. Reaction R09977. No gene is listed for this step.
6. New starting compound: Aminoimidazole ribotide => 4-Amino-2-methyl-5-(phosphooxymethyl)pyrimidine. Aminoimidazole ribotide + S-Adenosyl-L-methionine <=> 4-Amino-2-methyl-5-(phosphooxymethyl)pyrimidine + 5'-Deoxyadenosine + L-Methionine + Formate + CO (R03472, EC 4.1.99.17). Catalysed by phosphomethylpyrimidine synthase: H845_2977.
7. 4-Amino-2-methyl-5-(phosphooxymethyl)pyrimidine => 4-Amino-5-hydroxymethyl-2-methylpyrimidine diphosphate. ATP + 4-Amino-2-methyl-5-(phosphooxymethyl)pyrimidine <=> ADP + 4-Amino-5-hydroxymethyl-2-methylpyrimidine diphosphate (R04509, EC 2.7.4.7). Catalysed by hydroxymethylpyrimidine/phosphomethylpyrimidine kinase: H845_2597.
8. 4-Amino-5-hydroxymethyl-2-methylpyrimidine diphosphate + 2-(2-Carboxy-4-methylthiazol-5-yl)ethyl phosphate => Thiamin monophosphate. 4-Amino-5-hydroxymethyl-2-methylpyrimidine diphosphate + 2-(2-Carboxy-4-methylthiazol-5-yl)ethyl phosphate <=> Thiamin monophosphate + Diphosphate + CO2 (R10712, EC 2.5.1.3). Catalysed by thiamine-phosphate pyrophosphorylase: H845_2881, H845_876.
9. Thiamin monophosphate => Thiamin diphosphate. ATP + Thiamin monophosphate <=> ADP + Thiamin diphosphate (R00617, EC 2.7.4.16). Catalysed by thiamine-monophosphate kinase: H845_678.

Reaction sequence 18 (genes listed for only part of it):
1. D-Erythrose 4-phosphate <=> 4-Phospho-D-erythronate. Reaction R01825. No gene is listed for this step.
2. 4-Phospho-D-erythronate <=> 2-Oxo-3-hydroxy-4-phosphobutanoate. Reaction R04210. No gene is listed for this step.
3. 2-Oxo-3-hydroxy-4-phosphobutanoate <=> O-Phospho-4-hydroxy-L-threonine. O-Phospho-4-hydroxy-L-threonine + 2-Oxoglutarate <=> 2-Oxo-3-hydroxy-4-phosphobutanoate + L-Glutamate (R05085, EC 2.6.1.52). Catalysed by phosphoserine aminotransferase: H845_441.
4. O-Phospho-4-hydroxy-L-threonine => 2-Amino-3-oxo-4-phosphonooxybutyrate. O-Phospho-4-hydroxy-L-threonine + NAD+ <=> 2-Amino-3-oxo-4-phosphonooxybutyrate + NADH + H+ (R05681, EC 1.1.1.262). Catalysed by 4-hydroxythreonine-4-phosphate dehydrogenase: H845_3078.
5. 2-Amino-3-oxo-4-phosphonooxybutyrate => 3-Amino-2-oxopropyl phosphate. 2-Amino-3-oxo-4-phosphonooxybutyrate <=> 3-Amino-2-oxopropyl phosphate + CO2 (R07406, EC 1.1.1.262). Catalysed by 4-hydroxythreonine-4-phosphate dehydrogenase: H845_3078.
6. 3-Amino-2-oxopropyl phosphate => Pyridoxine phosphate. 3-Amino-2-oxopropyl phosphate + 1-Deoxy-D-xylulose 5-phosphate <=> Pyridoxine phosphate + Orthophosphate + 2 H2O (R05838, EC 2.6.99.2). Catalysed by pyridoxine 5-phosphate synthase: H845_3079.
7. Pyridoxine phosphate => Pyridoxal phosphate. Pyridoxine phosphate + Oxygen <=> Hydrogen peroxide + Pyridoxal phosphate (R00278, EC 1.4.3.5). Catalysed by pyridoxamine 5'-phosphate oxidase: H845_1732.

Reaction sequence 19 (genes listed for only part of it):
1. L-Valine <=> 3-Methyl-2-oxobutanoic acid. L-Valine + 2-Oxoglutarate <=> 3-Methyl-2-oxobutanoic acid + L-Glutamate (R01214, EC 2.6.1.42). Catalysed by branched-chain amino acid aminotransferase: H845_2978, H845_3181.
2. 3-Methyl-2-oxobutanoic acid => 2-Dehydropantoate. 5,10-Methylenetetrahydrofolate + 3-Methyl-2-oxobutanoic acid + H2O <=> Tetrahydrofolate + 2-Dehydropantoate (R01226, EC 2.1.2.11). Catalysed by 3-methyl-2-oxobutanoate hydroxymethyltransferase: H845_195.
3. 2-Dehydropantoate => (R)-Pantoate. (R)-Pantoate + NADP+ <=> 2-Dehydropantoate + NADPH + H+ (R02472, EC 1.1.1.169). Catalysed by 2-dehydropantoate 2-reductase: H845_3733.
4. New starting compound: L-Aspartate => beta-Alanine. Reaction R00489. No gene is listed for this step.
5. (R)-Pantoate + beta-Alanine => Pantothenate. ATP + (R)-Pantoate + beta-Alanine <=> AMP + Diphosphate + Pantothenate (R02473, EC 6.3.2.1). Catalysed by pantoate--beta-alanine ligase: H845_303.

Reaction sequence 20 (genes listed for only part of it):
1. Tetrahydrofolate => 5,10-Methylenetetrahydrofolate. 5,10-Methylenetetrahydrofolate + Glycine + H2O <=> Tetrahydrofolate + L-Serine (R00945, EC 2.1.2.1). Catalysed by glycine hydroxymethyltransferase: H845_1722.
2. 5,10-Methylenetetrahydrofolate <=> 5,10-Methenyltetrahydrofolate. 5,10-Methylenetetrahydrofolate + NADP+ <=> 5,10-Methenyltetrahydrofolate + NADPH (R01220, EC 1.5.1.5). Catalysed by methylenetetrahydrofolate dehydrogenase (NADP+) / methenyltetrahydrofolate cyclohydrolase: H845_3099, H845_81.
3. 5,10-Methenyltetrahydrofolate <=> 10-Formyltetrahydrofolate. 5,10-Methenyltetrahydrofolate + H2O <=> 10-Formyltetrahydrofolate + H+ (R01655, EC 3.5.4.9). Catalysed by methylenetetrahydrofolate dehydrogenase (NADP+) / methenyltetrahydrofolate cyclohydrolase: H845_3099, H845_81.
4. 10-Formyltetrahydrofolate => Tetrahydrofolate. Reaction R00943. No gene is listed for this step.

Further reactions:
Demethylmenaquinol => Menaquinol. Demethylmenaquinol + S-Adenosyl-L-methionine <=> Menaquinol + S-Adenosyl-L-homocysteine (R09736, EC 2.1.1.163). Catalysed by demethylmenaquinone methyltransferase / 2-methoxy-6-polyprenyl-1,4-benzoquinol methylase: H845_863.
Coproporphyrin III => Fe-coproporphyrin III. Fe-coproporphyrin III + 2 H+ <=> Coproporphyrin III + Fe2+ (R11329, EC 4.99.1.9). Catalysed by protoporphyrin/coproporphyrin ferrochelatase: H845_3068.
Glycine => 5-Aminolevulinate. Succinyl-CoA + Glycine <=> 5-Aminolevulinate + CoA + CO2 (R00830, EC 2.3.1.37). Catalysed by 5-aminolevulinate synthase: H845_406.
Sirohydrochlorin => Siroheme. Siroheme + 2 H+ <=> Fe2+ + Sirohydrochlorin (R02864, EC 4.99.1.4). Catalysed by uroporphyrin-III C-methyltransferase / precorrin-2 dehydrogenase / sirohydrochlorin ferrochelatase: H845_302.
7,8-Dihydroneopterin => 6-(Hydroxymethyl)-7,8-dihydropterin. 7,8-Dihydroneopterin <=> Glycolaldehyde + 6-(Hydroxymethyl)-7,8-dihydropterin (R03504, EC 4.1.2.25). Catalysed by 7,8-dihydroneopterin aldolase/epimerase/oxygenase: H845_2279.
6-(Hydroxymethyl)-7,8-dihydropterin => Dihydropteroate. 6-(Hydroxymethyl)-7,8-dihydropterin + 4-Aminobenzoate <=> Dihydropteroate + H2O (R03066, EC 2.5.1.15). Catalysed by dihydropteroate synthase: H845_2599, H845_972.
6-Hydroxymethyl-7,8-dihydropterin diphosphate => Dihydropteroate. 6-Hydroxymethyl-7,8-dihydropterin diphosphate + 4-Aminobenzoate <=> Diphosphate + Dihydropteroate (R03067, EC 2.5.1.15). Catalysed by dihydropteroate synthase: H845_2599, H845_972.
Dihydropteroate => Dihydrofolate. ATP + Dihydropteroate + L-Glutamate <=> ADP + Orthophosphate + Dihydrofolate (R02237, EC 6.3.2.12, 6.3.2.17). Catalysed by dihydrofolate synthase / folylpolyglutamate synthase: H845_3127.
D-Glucose 1-phosphate => UDP-glucose. UTP + D-Glucose 1-phosphate <=> Diphosphate + UDP-glucose (R00289, EC 2.7.7.9). Catalysed by UTP--glucose-1-phosphate uridylyltransferase: H845_1677.
UDP-glucose => UDP-glucuronate. UDP-glucose + H2O + 2 NAD+ <=> UDP-glucuronate + 2 NADH + 2 H+ (R00286, EC 1.1.1.22). Catalysed by UDPglucose 6-dehydrogenase: H845_2571, H845_820.
L-Gulonate => L-Gulono-1,4-lactone. L-Gulono-1,4-lactone + H2O <=> L-Gulonate (R02933, EC 3.1.1.17). Catalysed by gluconolactonase: H845_172.
3-Aminopropanal => beta-Alanine. 3-Aminopropanal + NAD+ + H2O <=> beta-Alanine + NADH + H+ (R00904, EC 1.2.1.3). Catalysed by aldehyde dehydrogenase (NAD+): H845_1157.
8-Amino-7-(carboxyamino)nonanoate => Dethiobiotin. 8-Amino-7-(carboxyamino)nonanoate + ATP <=> Dethiobiotin + ADP + Orthophosphate (R12934, EC 6.3.3.3). Catalysed by dethiobiotin synthetase: H845_1701.
Chorismate => 4-Amino-4-deoxychorismate. Chorismate + L-Glutamine <=> 4-Amino-4-deoxychorismate + L-Glutamate (R01716, EC 2.6.1.85). Catalysed by para-aminobenzoate synthetase component I: H845_3180.
Phylloquinone => Phylloquinol. Phylloquinone + NADH + H+ <=> Phylloquinol + NAD+ (R03816, EC 1.6.5.2). Catalysed by NAD(P)H dehydrogenase (quinone): H845_1369.
Heme => Heme O. Heme + H2O + trans,trans-Farnesyl diphosphate <=> Heme O + Diphosphate (R07411, EC 2.5.1.141). Catalysed by heme o synthase: H845_566.
Heme O => Heme A. Heme O + H2O + 2 Acceptor <=> Heme A + 2 Reduced acceptor (R07412, EC 1.17.99.9). Catalysed by heme a synthase: H845_3065.
GTP => 7,8-Dihydroneopterin 3'-triphosphate. GTP + H2O <=> 7,8-Dihydroneopterin 3'-triphosphate + Formate (R00424, EC 3.5.4.16). Catalysed by GTP cyclohydrolase IA: H845_2628.
7,8-Dihydroneopterin 3'-triphosphate => 6-Pyruvoyltetrahydropterin. 7,8-Dihydroneopterin 3'-triphosphate <=> 6-Pyruvoyltetrahydropterin + Triphosphate (R04286, EC 4.2.3.12). Catalysed by 6-pyruvoyltetrahydropterin/6-carboxytetrahydropterin synthase: H845_893.
4-Methyl-5-(2-phosphooxyethyl)thiazole + 4-Amino-5-hydroxymethyl-2-methylpyrimidine diphosphate => Thiamin monophosphate. 4-Amino-5-hydroxymethyl-2-methylpyrimidine diphosphate + 4-Methyl-5-(2-phosphooxyethyl)thiazole <=> Diphosphate + Thiamin monophosphate (R03223, EC 2.5.1.3). Catalysed by thiamine-phosphate pyrophosphorylase: H845_2881, H845_876.
Menaquinone => Menaquinol. Menaquinone + H+ + NADH <=> Menaquinol + NAD+ (R02964, EC 1.6.5.2). Catalysed by NAD(P)H dehydrogenase (quinone): H845_1369.
NAD+ => NADP+. ATP + NAD+ <=> ADP + NADP+ (R00104, EC 2.7.1.23). Catalysed by NAD+ kinase: H845_34.
Tetrahydrofolate <=> THF-L-glutamate. ATP + Tetrahydrofolate + L-Glutamate <=> ADP + Orthophosphate + THF-L-glutamate (R00942, EC 6.3.2.17). Catalysed by dihydrofolate synthase / folylpolyglutamate synthase: H845_3127.
UDP-glucuronate <=> UDP-D-galacturonate (R01385, EC 5.1.3.6). Catalysed by UDP-glucuronate 4-epimerase: H845_2567.
Thiamine => 5-(2-Hydroxyethyl)-4-methylthiazole + 4-Amino-5-hydroxymethyl-2-methylpyrimidine. Thiamine + H2O <=> 4-Amino-5-hydroxymethyl-2-methylpyrimidine + 5-(2-Hydroxyethyl)-4-methylthiazole + H+ (R02133, EC 3.5.99.2). Catalysed by thiaminase (transcriptional activator TenA): H845_491.
4-Amino-5-hydroxymethyl-2-methylpyrimidine => 4-Amino-2-methyl-5-(phosphooxymethyl)pyrimidine. ATP + 4-Amino-5-hydroxymethyl-2-methylpyrimidine <=> ADP + 4-Amino-2-methyl-5-(phosphooxymethyl)pyrimidine (R03471, EC 2.7.1.49). Catalysed by hydroxymethylpyrimidine/phosphomethylpyrimidine kinase: H845_2597.
5-(2-Hydroxyethyl)-4-methylthiazole => 4-Methyl-5-(2-phosphooxyethyl)thiazole. ATP + 5-(2-Hydroxyethyl)-4-methylthiazole <=> ADP + 4-Methyl-5-(2-phosphooxyethyl)thiazole (R04448, EC 2.7.1.50). Catalysed by hydroxyethylthiazole kinase: H845_3533, H845_686.
Enzyme N6-(dihydrolipoyl)lysine <=> Enzyme N6-(lipoyl)lysine. Enzyme N6-(dihydrolipoyl)lysine + NAD+ <=> Enzyme N6-(lipoyl)lysine + NADH + H+ (R07618, EC 1.8.1.4). Catalysed by dihydrolipoyl dehydrogenase: H845_1898, H845_3001.
L-Methionine => S-Adenosyl-L-methionine. Orthophosphate + Diphosphate + S-Adenosyl-L-methionine <=> ATP + L-Methionine + H2O (R00177, EC 2.5.1.6). Catalysed by S-adenosylmethionine synthetase: H845_3144.
Nicotinamide => Nicotinate. Nicotinamide + H2O <=> Nicotinate + Ammonia (R01268, EC 3.5.1.19). Catalysed by nicotinamidase/pyrazinamidase: H845_1753.
Nicotinate => Nicotinate D-ribonucleotide. Nicotinate D-ribonucleotide + Diphosphate + ADP + Orthophosphate <=> Nicotinate + 5-Phospho-alpha-D-ribose 1-diphosphate + ATP + H2O + H+ (R01724, EC 6.3.4.21). Catalysed by nicotinate phosphoribosyltransferase: H845_478.
Cob(I)alamin => Cobamide coenzyme. ATP + Cob(I)alamin <=> Triphosphate + Cobamide coenzyme (R01492, EC 2.5.1.17). Catalysed by cob(I)alamin adenosyltransferase: H845_2115; cob(I)alamin adenosyltransferase: H845_2302.
L-Cysteine => [Enzyme]-S-sulfanylcysteine. [Enzyme]-cysteine + L-Cysteine <=> [Enzyme]-S-sulfanylcysteine + L-Alanine (R07460, EC 2.8.1.7). Catalysed by cysteine desulfurase: H845_339, H845_340.
Reduced FMN => Dimethylbenzimidazole. Reduced FMN + Oxygen <=> Dimethylbenzimidazole + D-Erythrose 4-phosphate + H2O (R09083, EC 1.13.11.79). Catalysed by 5,6-dimethylbenzimidazole synthase: H845_259.
THF-polyglutamate <=> THF-polyglutamate. ATP + THF-polyglutamate(n) + L-Glutamate <=> ADP + Orthophosphate + THF-polyglutamate(n+1) (R04241, EC 6.3.2.17). Catalysed by dihydrofolate synthase / folylpolyglutamate synthase: H845_3127.

Other genes on the map:
H845_514: putative 2-amino-4-hydroxy-6-hydroxymethyldihydropteridine pyrophosphokinase [K00950; EC 2.7.6.3]

The pathway described above: Biosynthesis of cofactors - Komagataeibacter xylinus
KEGG pathway gxl01240

Modules complete in this genome:
Adenine ribonucleotide biosynthesis, IMP => ADP,ATP (M00049)
Pyrimidine ribonucleotide biosynthesis, UMP => UDP/UTP,CDP/CTP (M00052)
NAD biosynthesis, aspartate => quinolinate => NAD (M00115)
Glutathione biosynthesis, glutamate => glutathione (M00118)
Coenzyme A biosynthesis, pantothenate => CoA (M00120)
Cobalamin biosynthesis, cobyrinate a,c-diamide => cobalamin (M00122)
Biotin biosynthesis, pimeloyl-ACP/CoA => biotin (M00123)
Pimeloyl-ACP biosynthesis, BioC-BioH pathway, malonyl-ACP => pimeloyl-ACP (M00572)
Lipoic acid biosynthesis, plants and bacteria, octanoyl-ACP => dihydrolipoyl-E2/H (M00881)
Molybdenum cofactor biosynthesis, GTP => molybdenum cofactor (M00880)
